Uptake reactions (Carbohydrates) in an organism or community that the file does not name
Subsystem of A. oryzae genome-scale model (opencobra/cobratoolbox), a genome-scale metabolic model of an organism or community that the file does not name. It holds 27 reactions.

1. Uptake of Maltose (r2219)
   ATP_C10H16N5O13P3 [cytosol] + maltose_C12H22O11 [boundary] -> ADP_C10H15N5O10P2 [cytosol] + phosphate_H3O4P [cytosol] + maltose_C12H22O11 [extracellular] Closed in the default model.

2. Uptake of Glucan (r2228)
   glucans [boundary] -> 1,3-beta-D-glucan [extracellular] Closed in the default model.

Boundary reactions, boundary, closed by default: D-glucose_C6H12O6; D-galactose_C6H12O6; D-fructose_C6H12O6; D-mannose_C6H12O6; L-sorbose_C6H12O6; D-arabinose_C5H10O5; L-arabinose_C5H10O5; D-ribose_C5H10O5; D-ribulose_C5H10O5; D-xylose_C5H10O5; D-xylulose_C5H10O5; L-xylulose_C5H10O5; D-erythrose_C4H8O4; lactose_C12H22O11; pectate; cellotriose_C18H32O16; cellobiose_C12H22O11; cellulose; amylopectin_C30H52O26; amylose; glycogen; starch; mannans_C6H10O5; alpha-L-arabinan; xylans.